Pathway: Metabolic pathways - Chroicocephalus ridibundus (black-headed gull) (part 3 of 12)
KEGG pathway crid01100
Organism: Chroicocephalus ridibundus (black-headed gull) (Eukaryotes > Animals > Birds > other Neoaves)
Genes are placed on KEGG's reference pathway by orthology. The organism may not use every step.
Only part of this genome's gene assignments is listed here.

Heme biosynthesis, animals and fungi, glycine => heme (module M00868, complete in this genome)
4. Hydroxymethylbilane <=> Uroporphyrinogen III. Hydroxymethylbilane <=> Uroporphyrinogen III + H2O (R03165, EC 4.2.1.75). Catalysed by uroporphyrinogen-III synthase: UROS (134516986).
5. Uroporphyrinogen III <=> Coproporphyrinogen III. Uroporphyrinogen III <=> Coproporphyrinogen III + 4 CO2 (R03197, EC 4.1.1.37). Catalysed by uroporphyrinogen decarboxylase: UROD (134519221).
6. Coproporphyrinogen III <=> Protoporphyrinogen IX. Coproporphyrinogen III + Oxygen <=> Protoporphyrinogen IX + 2 CO2 + 2 H2O (R03220, EC 1.3.3.3). Catalysed by coproporphyrinogen III oxidase: CPOX (134522692).
7. Protoporphyrinogen IX <=> Protoporphyrin. Protoporphyrinogen IX + 3 Oxygen <=> Protoporphyrin + 3 Hydrogen peroxide (R03222, EC 1.3.3.4). Catalysed by protoporphyrinogen/coproporphyrinogen III oxidase: PPOX (134525880).
8. Protoporphyrin <=> Heme. Protoporphyrin + Fe2+ <=> Heme + 2 H+ (R00310, EC 4.98.1.1). Catalysed by protoporphyrin/coproporphyrin ferrochelatase: FECH (134508222).

beta-Oxidation, peroxisome, tri/dihydroxycholestanoyl-CoA => choloyl/chenodeoxycholoyl-CoA (module M00862, complete in this genome)
1. (25S)-3alpha,7alpha,12alpha-Trihydroxy-5beta-cholestan-26-oyl-CoA <=> (24E)-3alpha,7alpha,12alpha-Trihydroxy-5beta-cholest-24-enoyl-CoA. (25S)-3alpha,7alpha,12alpha-Trihydroxy-5beta-cholestan-26-oyl-CoA + Acceptor <=> (24E)-3alpha,7alpha,12alpha-Trihydroxy-5beta-cholest-24-enoyl-CoA + Reduced acceptor (R08735, EC 1.17.99.3). Catalysed by 3alpha,7alpha,12alpha-trihydroxy-5beta-cholestanoyl-CoA 24-hydroxylase: ACOX2 (134521616).
2. (24E)-3alpha,7alpha,12alpha-Trihydroxy-5beta-cholest-24-enoyl-CoA <=> (24R,25R)-3alpha,7alpha,12alpha,24-Tetrahydroxy-5beta-cholestanoyl-CoA. (24R,25R)-3alpha,7alpha,12alpha,24-Tetrahydroxy-5beta-cholestanoyl-CoA <=> (24E)-3alpha,7alpha,12alpha-Trihydroxy-5beta-cholest-24-enoyl-CoA + H2O (R04813, EC 4.2.1.107). Catalysed by (3R)-3-hydroxyacyl-CoA dehydrogenase / 3a,7a,12a-trihydroxy-5b-cholest-24-enoyl-CoA hydratase / enoyl-CoA hydratase 2: HSD17B4.
3. (24R,25R)-3alpha,7alpha,12alpha,24-Tetrahydroxy-5beta-cholestanoyl-CoA <=> 3alpha,7alpha,12alpha-Trihydroxy-5beta-24-oxocholestanoyl-CoA. (24R,25R)-3alpha,7alpha,12alpha,24-Tetrahydroxy-5beta-cholestanoyl-CoA + NAD+ <=> 3alpha,7alpha,12alpha-Trihydroxy-5beta-24-oxocholestanoyl-CoA + NADH + H+ (R04812, EC 1.1.1.-). Catalysed by (3R)-3-hydroxyacyl-CoA dehydrogenase / 3a,7a,12a-trihydroxy-5b-cholest-24-enoyl-CoA hydratase / enoyl-CoA hydratase 2: HSD17B4.
4. 3alpha,7alpha,12alpha-Trihydroxy-5beta-24-oxocholestanoyl-CoA <=> Choloyl-CoA. Propanoyl-CoA + Choloyl-CoA <=> CoA + 3alpha,7alpha,12alpha-Trihydroxy-5beta-24-oxocholestanoyl-CoA (R03719, EC 2.3.1.176). Catalysed by sterol carrier protein 2: SCP2.
5. New starting compound: (25S)-3alpha,7alpha-Dihydroxy-5beta-cholestanoyl-CoA <=> (24E)-3alpha,7alpha-Dihydroxy-5beta-cholest-24-enoyl-CoA. (25S)-3alpha,7alpha-Dihydroxy-5beta-cholestanoyl-CoA + Acceptor <=> (24E)-3alpha,7alpha-Dihydroxy-5beta-cholest-24-enoyl-CoA + Reduced acceptor (R08740, EC 1.17.99.3). Catalysed by 3alpha,7alpha,12alpha-trihydroxy-5beta-cholestanoyl-CoA 24-hydroxylase: ACOX2.
6. (24E)-3alpha,7alpha-Dihydroxy-5beta-cholest-24-enoyl-CoA <=> (24R,25R)-3alpha,7alpha,24-Trihydroxy-5beta-cholestanoyl-CoA. (24E)-3alpha,7alpha-Dihydroxy-5beta-cholest-24-enoyl-CoA + H2O <=> (24R,25R)-3alpha,7alpha,24-Trihydroxy-5beta-cholestanoyl-CoA (R04809, EC 4.2.1.107). Catalysed by (3R)-3-hydroxyacyl-CoA dehydrogenase / 3a,7a,12a-trihydroxy-5b-cholest-24-enoyl-CoA hydratase / enoyl-CoA hydratase 2: HSD17B4.
7. (24R,25R)-3alpha,7alpha,24-Trihydroxy-5beta-cholestanoyl-CoA <=> 3alpha,7alpha-Dihydroxy-5beta-24-oxocholestanoyl-CoA. (24R,25R)-3alpha,7alpha,24-Trihydroxy-5beta-cholestanoyl-CoA + NAD+ <=> 3alpha,7alpha-Dihydroxy-5beta-24-oxocholestanoyl-CoA + NADH + H+ (R04810, EC 1.1.1.-). Catalysed by (3R)-3-hydroxyacyl-CoA dehydrogenase / 3a,7a,12a-trihydroxy-5b-cholest-24-enoyl-CoA hydratase / enoyl-CoA hydratase 2: HSD17B4.
8. 3alpha,7alpha-Dihydroxy-5beta-24-oxocholestanoyl-CoA <=> Chenodeoxycholoyl-CoA. Propanoyl-CoA + Chenodeoxycholoyl-CoA <=> CoA + 3alpha,7alpha-Dihydroxy-5beta-24-oxocholestanoyl-CoA (R04811, EC 2.3.1.176). Catalysed by sterol carrier protein 2: SCP2.

NAD biosynthesis, tryptophan => quinolinate => NAD (module M00912, complete in this genome)
1. L-Tryptophan <=> L-Formylkynurenine. L-Tryptophan + Oxygen <=> L-Formylkynurenine (R00678, EC 1.13.11.11, 1.13.11.52). Catalysed by tryptophan 2,3-dioxygenase: TDO2 (134516182); indoleamine 2,3-dioxygenase: 134526562.
2. L-Formylkynurenine <=> L-Kynurenine. L-Formylkynurenine + H2O <=> Formate + L-Kynurenine (R01959, EC 3.5.1.9). Catalysed by arylformamidase: AFMID (134523188).
3. L-Kynurenine <=> 3-Hydroxy-L-kynurenine. L-Kynurenine + Oxygen + NADPH + H+ <=> 3-Hydroxy-L-kynurenine + NADP+ + H2O (R01960, EC 1.14.13.9). Catalysed by kynurenine 3-monooxygenase: KMO (134518924).
4. 3-Hydroxy-L-kynurenine <=> 3-Hydroxyanthranilate. 3-Hydroxy-L-kynurenine + H2O <=> 3-Hydroxyanthranilate + L-Alanine (R02668, EC 3.7.1.3). Catalysed by kynureninase: KYNU (134518822).
5. 3-Hydroxyanthranilate <=> 2-Amino-3-carboxymuconate semialdehyde. 3-Hydroxyanthranilate + Oxygen <=> 2-Amino-3-carboxymuconate semialdehyde (R02665, EC 1.13.11.6). Catalysed by 3-hydroxyanthranilate 3,4-dioxygenase: HAAO (134512813).
6. 2-Amino-3-carboxymuconate semialdehyde <=> Quinolinate. Quinolinate + H2O <=> 2-Amino-3-carboxymuconate semialdehyde (R04293). Non-enzymatic.
7. Quinolinate <=> Nicotinate D-ribonucleotide. Nicotinate D-ribonucleotide + Diphosphate + CO2 <=> Quinolinate + 5-Phospho-alpha-D-ribose 1-diphosphate (R03348, EC 2.4.2.19). Catalysed by nicotinate-nucleotide pyrophosphorylase (carboxylating): 134509387.
8. Nicotinate D-ribonucleotide <=> Deamino-NAD+. ATP + Nicotinate D-ribonucleotide <=> Diphosphate + Deamino-NAD+ (R03005, EC 2.7.7.1, 2.7.7.18). Catalysed by nicotinamide mononucleotide adenylyltransferase: NMNAT3 (134517331), NMNAT2 (134520163), NMNAT1 (134524285).
9. Deamino-NAD+ <=> NAD+. ATP + Deamino-NAD+ + L-Glutamine + H2O <=> AMP + Diphosphate + NAD+ + L-Glutamate (R00257, EC 6.3.5.1). Catalysed by NAD+ synthase (glutamine-hydrolysing): NADSYN1 (134514916).

Ubiquinone biosynthesis, eukaryotes, 4-hydroxybenzoate + polyprenyl-PP => ubiquinone (module M00128, complete in this genome)
1. 4-Hydroxybenzoate + all-trans-Polyprenyl diphosphate <=> 4-Hydroxy-3-polyprenylbenzoate. all-trans-Polyprenyl diphosphate + 4-Hydroxybenzoate <=> 4-Hydroxy-3-polyprenylbenzoate + Diphosphate (R05000, EC 2.5.1.39). Catalysed by 4-hydroxybenzoate polyprenyltransferase: COQ2 (134516056).
2. 4-Hydroxy-3-polyprenylbenzoate <=> 3,4-Dihydroxy-5-polyprenylbenzoate. 4-Hydroxy-3-polyprenylbenzoate + 2 Reduced [2Fe-2S] ferredoxin + Oxygen + 2 H+ <=> 3,4-Dihydroxy-5-polyprenylbenzoate + 2 Oxidized [2Fe-2S] ferredoxin + H2O (R08770, EC 1.14.15.45). Catalysed by 4-hydroxy-3-polyprenylbenzoate 5-hydroxylase / 2-methoxy-6-polyprenylphenol 4-hydroxylase: COQ6 (134515576).
3. 3,4-Dihydroxy-5-polyprenylbenzoate <=> 3-Methoxy-4-hydroxy-5-polyprenylbenzoate. 3,4-Dihydroxy-5-polyprenylbenzoate + S-Adenosyl-L-methionine <=> 3-Methoxy-4-hydroxy-5-polyprenylbenzoate + S-Adenosyl-L-homocysteine (R08771, EC 2.1.1.114). Catalysed by polyprenyldihydroxybenzoate methyltransferase / 3-demethylubiquinol 3-O-methyltransferase: COQ3 (134513357).
4. 3-Methoxy-4-hydroxy-5-polyprenylbenzoate <=> 2-Polyprenyl-6-methoxyphenol. 3-Methoxy-4-hydroxy-5-polyprenylbenzoate <=> 2-Polyprenyl-6-methoxyphenol + CO2 (R08772, EC 4.1.1.130). Catalysed by 4-hydroxy-3-methoxy-5-polyprenylbenzoate decarboxylase: COQ4 (134523612).
5. 2-Polyprenyl-6-methoxyphenol <=> 2-Methoxy-6-all-trans-polyprenyl-1,4-benzoquinol. 2-Polyprenyl-6-methoxyphenol + 2 Reduced [2Fe-2S] ferredoxin + Oxygen + 2 H+ <=> 2-Methoxy-6-all-trans-polyprenyl-1,4-benzoquinol + 2 Oxidized [2Fe-2S] ferredoxin + H2O (R13426, EC 1.14.15.46). Catalysed by 4-hydroxy-3-polyprenylbenzoate 5-hydroxylase / 2-methoxy-6-polyprenylphenol 4-hydroxylase: COQ6.
6. 2-Methoxy-6-all-trans-polyprenyl-1,4-benzoquinol <=> 5-Methoxy-2-methyl-3-(all-trans-polyprenyl)benzene-1,4-diol. S-Adenosyl-L-methionine + 2-Methoxy-6-all-trans-polyprenyl-1,4-benzoquinol <=> S-Adenosyl-L-homocysteine + 5-Methoxy-2-methyl-3-(all-trans-polyprenyl)benzene-1,4-diol (R09737, EC 2.1.1.201). Catalysed by 2-methoxy-6-polyprenyl-1,4-benzoquinol methylase: COQ5 (134522680).
7. 5-Methoxy-2-methyl-3-(all-trans-polyprenyl)benzene-1,4-diol => 2-Polyprenyl-3-methyl-6-methoxy-1,4-benzoquinone. Reaction R13456.
8. 2-Polyprenyl-3-methyl-6-methoxy-1,4-benzoquinone <=> 2-Polyprenyl-3-methyl-5-hydroxy-6-methoxy-1,4-benzoquinone. 2-Polyprenyl-3-methyl-6-methoxy-1,4-benzoquinone + NADH + Oxygen <=> 2-Polyprenyl-3-methyl-5-hydroxy-6-methoxy-1,4-benzoquinone + NAD+ + H2O (R13408, EC 1.14.13.253). Catalysed by 3-demethoxyubiquinone 3-hydroxylase (NADH): COQ7 (134520085).
9. 2-Polyprenyl-3-methyl-5-hydroxy-6-methoxy-1,4-benzoquinone <=> Ubiquinone. 2-Polyprenyl-3-methyl-5-hydroxy-6-methoxy-1,4-benzoquinone + S-Adenosyl-L-methionine <=> Ubiquinone + S-Adenosyl-L-homocysteine (R08781, EC 2.1.1.64). Catalysed by polyprenyldihydroxybenzoate methyltransferase / 3-demethylubiquinol 3-O-methyltransferase: COQ3.

Tryptophan metabolism, tryptophan => kynurenine => 2-aminomuconate (module M00038, complete in this genome)
1. L-Tryptophan <=> L-Formylkynurenine. Reaction R00678 (TDO2, 134526562), as in step 1 of module M00912.
2. L-Formylkynurenine <=> L-Kynurenine. Reaction R01959 (AFMID), as in step 2 of module M00912.
3. L-Kynurenine <=> 3-Hydroxy-L-kynurenine. Reaction R01960 (KMO), as in step 3 of module M00912.
4. 3-Hydroxy-L-kynurenine <=> 3-Hydroxyanthranilate. Reaction R02668 (KYNU), as in step 4 of module M00912.
5. 3-Hydroxyanthranilate <=> 2-Amino-3-carboxymuconate semialdehyde. Reaction R02665 (HAAO), as in step 5 of module M00912.
6. 2-Amino-3-carboxymuconate semialdehyde <=> 2-Aminomuconate semialdehyde. 2-Amino-3-carboxymuconate semialdehyde <=> 2-Aminomuconate semialdehyde + CO2 (R04323, EC 4.1.1.45). Catalysed by aminocarboxymuconate-semialdehyde decarboxylase: ACMSD (134518750).
7. 2-Aminomuconate semialdehyde <=> 2-Aminomuconate. 2-Aminomuconate semialdehyde + NAD+ + H2O <=> 2-Aminomuconate + H+ + NADH (R03889, EC 1.2.1.32). Catalysed by aminomuconate-semialdehyde dehydrogenase: ALDH8A1 (134513215).

C5 isoprenoid biosynthesis, mevalonate pathway (module M00095, complete in this genome)
1. Acetyl-CoA <=> Acetoacetyl-CoA. Reaction R00238 (ACAT2, ACAT1, ACAA2, HADHB, ACAA1), as in step 28 of module M00087.
2. Acetoacetyl-CoA + Acetyl-CoA <=> (S)-3-Hydroxy-3-methylglutaryl-CoA. (S)-3-Hydroxy-3-methylglutaryl-CoA + CoA <=> Acetyl-CoA + H2O + Acetoacetyl-CoA (R01978, EC 2.3.3.10). Catalysed by hydroxymethylglutaryl-CoA synthase: HMGCS1 (134508710), HMGCS2 (134519451).
3. (S)-3-Hydroxy-3-methylglutaryl-CoA <=> (R)-Mevalonate. (R)-Mevalonate + CoA + 2 NADP+ <=> (S)-3-Hydroxy-3-methylglutaryl-CoA + 2 NADPH + 2 H+ (R02082, EC 1.1.1.34). Catalysed by hydroxymethylglutaryl-CoA reductase (NADPH): HMGCR (134508255).
4. (R)-Mevalonate <=> (R)-5-Phosphomevalonate. ATP + (R)-Mevalonate <=> ADP + (R)-5-Phosphomevalonate (R02245, EC 2.7.1.36). Catalysed by mevalonate kinase: MVK (134522933).
5. (R)-5-Phosphomevalonate <=> (R)-5-Diphosphomevalonate. ATP + (R)-5-Phosphomevalonate <=> ADP + (R)-5-Diphosphomevalonate (R03245, EC 2.7.4.2). Catalysed by phosphomevalonate kinase: PMVK (134525882).
6. (R)-5-Diphosphomevalonate <=> Isopentenyl diphosphate. ATP + (R)-5-Diphosphomevalonate <=> ADP + Orthophosphate + Isopentenyl diphosphate + CO2 (R01121, EC 4.1.1.33). Catalysed by diphosphomevalonate decarboxylase: MVD (134515636).
7. Isopentenyl diphosphate <=> Dimethylallyl diphosphate (R01123, EC 5.3.3.2). Catalysed by isopentenyl-diphosphate Delta-isomerase: IDI1 (134511075).

Steroid hormone biosynthesis, cholesterol => pregnenolone => progesterone (module M00107, complete in this genome)
1. Cholesterol <=> 20alpha-Hydroxycholesterol. Cholesterol + Oxygen + 2 H+ + 2 Reduced adrenal ferredoxin <=> 20alpha-Hydroxycholesterol + H2O + 2 Oxidized adrenal ferredoxin (R01454, EC 1.14.15.6). Catalysed by cholesterol monooxygenase (side-chain-cleaving): 134521134.
2. 20alpha-Hydroxycholesterol <=> 20alpha,22beta-Dihydroxycholesterol. 20alpha-Hydroxycholesterol + Oxygen + 2 Reduced adrenal ferredoxin + 2 H+ <=> 20alpha,22beta-Dihydroxycholesterol + H2O + 2 Oxidized adrenal ferredoxin (R04854, EC 1.14.15.6). Catalysed by cholesterol monooxygenase (side-chain-cleaving): 134521134.
3. From the substrate of step 1: Cholesterol <=> 22(R)-Hydroxycholesterol. Cholesterol + Oxygen + 2 Reduced adrenal ferredoxin + 2 H+ <=> 22(R)-Hydroxycholesterol + H2O + 2 Oxidized adrenal ferredoxin (R02723, EC 1.14.15.6). Catalysed by cholesterol monooxygenase (side-chain-cleaving): 134521134.
4. 22(R)-Hydroxycholesterol <=> 20alpha,22beta-Dihydroxycholesterol. 22(R)-Hydroxycholesterol + Oxygen + 2 Reduced adrenal ferredoxin + 2 H+ <=> 20alpha,22beta-Dihydroxycholesterol + H2O + 2 Oxidized adrenal ferredoxin (R04855, EC 1.14.15.6). Catalysed by cholesterol monooxygenase (side-chain-cleaving): 134521134.
5. 20alpha,22beta-Dihydroxycholesterol <=> Pregnenolone. 20alpha,22beta-Dihydroxycholesterol + Oxygen + 2 Reduced adrenal ferredoxin + 2 H+ <=> 4-Methylpentanal + Pregnenolone + 2 H2O + 2 Oxidized adrenal ferredoxin (R03933, EC 1.14.15.6). Catalysed by cholesterol monooxygenase (side-chain-cleaving): 134521134.
6. Pregnenolone <=> Progesterone. Pregnenolone + NAD+ <=> Progesterone + NADH + H+ (R02216, EC 1.1.1.145, 5.3.3.1). Catalysed by 3beta-hydroxy-Delta5-steroid dehydrogenase / steroid Delta-isomerase: 134523865.

C19/C18-Steroid hormone biosynthesis, pregnenolone => androstenedione => estrone (module M00110, complete in this genome)
1. Pregnenolone <=> 17alpha-Hydroxypregnenolone. Pregnenolone + [Reduced NADPH---hemoprotein reductase] + Oxygen <=> 17alpha-Hydroxypregnenolone + [Oxidized NADPH---hemoprotein reductase] + H2O (R03783, EC 1.14.14.19). Catalysed by steroid 17alpha-monooxygenase / 17alpha-hydroxyprogesterone deacetylase: 134517161.
2. 17alpha-Hydroxypregnenolone <=> Dehydroepiandrosterone. 17alpha-Hydroxypregnenolone + [Reduced NADPH---hemoprotein reductase] + Oxygen <=> Dehydroepiandrosterone + Acetate + [Oxidized NADPH---hemoprotein reductase] + H2O (R08517, EC 1.14.14.32). Catalysed by steroid 17alpha-monooxygenase / 17alpha-hydroxyprogesterone deacetylase: 134517161.
3. Dehydroepiandrosterone <=> Androstenedione. Dehydroepiandrosterone + NAD+ <=> Androstenedione + NADH + H+ (R01837, EC 1.1.1.145, 5.3.3.1). Catalysed by 3beta-hydroxy-Delta5-steroid dehydrogenase / steroid Delta-isomerase: 134523865.
4. Androstenedione <=> 19-Hydroxyandrost-4-ene-3,17-dione. Androstenedione + [Reduced NADPH---hemoprotein reductase] + Oxygen <=> 19-Hydroxyandrost-4-ene-3,17-dione + [Oxidized NADPH---hemoprotein reductase] + H2O (R01840, EC 1.14.14.14). Catalysed by aromatase: 134520604.
5. 19-Hydroxyandrost-4-ene-3,17-dione <=> 19-Oxoandrost-4-ene-3,17-dione. 19-Hydroxyandrost-4-ene-3,17-dione + [Reduced NADPH---hemoprotein reductase] + Oxygen <=> 19-Oxoandrost-4-ene-3,17-dione + [Oxidized NADPH---hemoprotein reductase] + 2 H2O (R04759, EC 1.14.14.14). Catalysed by aromatase: 134520604.
6. 19-Oxoandrost-4-ene-3,17-dione <=> Estrone. 19-Oxoandrost-4-ene-3,17-dione + Oxygen + [Reduced NADPH---hemoprotein reductase] <=> Estrone + Formate + [Oxidized NADPH---hemoprotein reductase] + H2O (R02351, EC 1.14.14.14). Catalysed by aromatase: 134520604.

Ascorbate biosynthesis, animals, glucose-1P => ascorbate (module M00129, complete in this genome)
1. D-Glucose 1-phosphate <=> UDP-glucose. UTP + D-Glucose 1-phosphate <=> Diphosphate + UDP-glucose (R00289, EC 2.7.7.9). Catalysed by UTP--glucose-1-phosphate uridylyltransferase: UGP2 (134512717).
2. UDP-glucose <=> UDP-glucuronate. Reaction R00286 (UGDH), as in step 1 of module M00014.
3. UDP-glucuronate <=> beta-D-Glucuronoside. Reaction R01383 (134518349), as in step 2 of module M00014.
4. beta-D-Glucuronoside <=> D-Glucuronate. Reaction R01478 (GUSB, KL), as in step 3 of module M00014.
5. D-Glucuronate <=> L-Gulonate. Reaction R01481 (AKR1A1), as in step 4 of module M00014.
6. L-Gulonate <=> L-Gulono-1,4-lactone. Reaction R02933.
7. L-Gulono-1,4-lactone => Ascorbate. L-Gulono-1,4-lactone + Oxygen <=> L-xylo-Hexulonolactone + Hydrogen peroxide (R03184, EC 1.1.3.8). Catalysed by L-gulonolactone oxidase: 134513692. Then: Ascorbate <=> L-xylo-Hexulonolactone (R00647). Non-enzymatic. Alternatively: L-Gulono-1,4-lactone + Oxygen <=> Ascorbate + Hydrogen peroxide (R10053, EC 1.1.3.8). Catalysed by L-gulonolactone oxidase: 134513692.

Pyrimidine degradation, uracil => beta-alanine, thymine => 3-aminoisobutanoate (module M00046, complete in this genome)
1. Uracil <=> 5,6-Dihydrouracil. 5,6-Dihydrouracil + NADP+ <=> Uracil + NADPH + H+ (R00978, EC 1.3.1.2). Catalysed by dihydropyrimidine dehydrogenase (NADP+): DPYD (134519702).
2. 5,6-Dihydrouracil <=> 3-Ureidopropionate. 5,6-Dihydrouracil + H2O <=> 3-Ureidopropionate (R02269, EC 3.5.2.2). Catalysed by dihydropyrimidinase: DPYS (134512191).
3. 3-Ureidopropionate <=> beta-Alanine. 3-Ureidopropionate + H2O <=> beta-Alanine + CO2 + Ammonia (R00905, EC 3.5.1.6). Catalysed by beta-ureidopropionase: UPB1 (134522690).
4. New starting compound: Thymine <=> (R)-5,6-Dihydrothymine. (R)-5,6-Dihydrothymine + NADP+ <=> Thymine + NADPH + H+ (R01415, EC 1.3.1.2). Catalysed by dihydropyrimidine dehydrogenase (NADP+): DPYD.
5. (R)-5,6-Dihydrothymine <=> (R)-3-Ureidoisobutyrate. (R)-5,6-Dihydrothymine + H2O <=> (R)-3-Ureidoisobutyrate (R03055, EC 3.5.2.2). Catalysed by dihydropyrimidinase: DPYS.
6. (R)-3-Ureidoisobutyrate <=> (R)-3-Amino-2-methylpropanoate. (R)-3-Ureidoisobutyrate + H2O <=> (R)-3-Amino-2-methylpropanoate + CO2 + Ammonia (R04666, EC 3.5.1.6). Catalysed by beta-ureidopropionase: UPB1.

Tetrahydrobiopterin biosynthesis, GTP => BH4 (module M00842, complete in this genome)
1. GTP <=> Formamidopyrimidine nucleoside triphosphate. GTP + H2O <=> Formamidopyrimidine nucleoside triphosphate (R00428, EC 3.5.4.16). Catalysed by GTP cyclohydrolase IA: GCH1 (134515200).
2. Formamidopyrimidine nucleoside triphosphate <=> 2,5-Diaminopyrimidine nucleoside triphosphate. Formamidopyrimidine nucleoside triphosphate + H2O <=> 2,5-Diaminopyrimidine nucleoside triphosphate + Formate (R05046, EC 3.5.4.16). Catalysed by GTP cyclohydrolase IA: GCH1.
3. 2,5-Diaminopyrimidine nucleoside triphosphate <=> 2,5-Diamino-6-(5'-triphosphoryl-3',4'-trihydroxy-2'-oxopentyl)-amino-4-oxopyrimidine (R05048, EC 3.5.4.16). Catalysed by GTP cyclohydrolase IA: GCH1.
4. 2,5-Diamino-6-(5'-triphosphoryl-3',4'-trihydroxy-2'-oxopentyl)-amino-4-oxopyrimidine <=> 7,8-Dihydroneopterin 3'-triphosphate. 7,8-Dihydroneopterin 3'-triphosphate + H2O <=> 2,5-Diamino-6-(5'-triphosphoryl-3',4'-trihydroxy-2'-oxopentyl)-amino-4-oxopyrimidine (R04639, EC 3.5.4.16). Catalysed by GTP cyclohydrolase IA: GCH1.
5. 7,8-Dihydroneopterin 3'-triphosphate <=> 6-Pyruvoyltetrahydropterin. 7,8-Dihydroneopterin 3'-triphosphate <=> 6-Pyruvoyltetrahydropterin + Triphosphate (R04286, EC 4.2.3.12). Catalysed by 6-pyruvoyltetrahydropterin/6-carboxytetrahydropterin synthase: PTS (134524917).
6. 6-Pyruvoyltetrahydropterin <=> Tetrahydrobiopterin. Tetrahydrobiopterin + 2 NADP+ <=> 6-Pyruvoyltetrahydropterin + 2 NADPH + 2 H+ (R08208, EC 1.1.1.153). Catalysed by sepiapterin reductase: SPR (134516593).

Pyrimidine deoxyribonucleotide biosynthesis, UDP => dTTP (module M00938, complete in this genome)
1. UDP <=> dUDP. Reaction R02018 (RRM1, RRM2B, RRM2), as in step 7 of module M00053.
2. dUDP <=> dUTP. Reaction R02331 (NME6), as in step 8 of module M00053.
3. dUTP <=> dUMP. dUTP + H2O <=> dUMP + Diphosphate (R02100, EC 3.6.1.23). Catalysed by dUTP diphosphatase: DUT (134521043).
4. dUMP <=> dTMP. dUMP + 5,10-Methylenetetrahydrofolate <=> Dihydrofolate + dTMP (R02101, EC 2.1.1.45). Catalysed by thymidylate synthase: TYMS (134511911).
5. dTMP <=> dTDP. ATP + dTMP <=> ADP + dTDP (R02094, EC 2.7.4.9). Catalysed by dTMP kinase: DTYMK (134517064).
6. dTDP <=> dTTP. ATP + dTDP <=> ADP + dTTP (R02093, EC 2.7.4.6). Catalysed by nucleoside-diphosphate kinase: NME6.

C19-Steroid hormone biosynthesis, pregnenolone => testosterone => dihydrotestosterone (module M00976, complete in this genome)
1. Pregnenolone <=> 17alpha-Hydroxypregnenolone. Reaction R03783 (134517161), as in step 1 of module M00110.
2. 17alpha-Hydroxypregnenolone <=> Dehydroepiandrosterone. Reaction R08517 (134517161), as in step 2 of module M00110.
3. Dehydroepiandrosterone <=> Androstenedione. Reaction R01837 (134523865), as in step 3 of module M00110.
4. Androstenedione <=> Testosterone. Testosterone + NAD+ <=> Androstenedione + NADH + H+ (R01836, EC 1.1.1.239). Catalysed by 17beta-estradiol 17-dehydrogenase / 3alpha(17beta)-hydroxysteroid dehydrogenase (NAD+): HSD17B2 (134514620); 17beta-estradiol 17-dehydrogenase / 3alpha(17beta)-hydroxysteroid dehydrogenase (NAD+) / 3-oxoacyl-[acyl-carrier protein] reductase alpha subunit: HSD17B8 (134507848). Alternatively: Testosterone + NADP+ <=> Androstenedione + NADPH + H+ (R01838, EC 1.1.1.64). Catalysed by testosterone 17beta-dehydrogenase (NADP+): HSD17B3 (134508268).
5. Testosterone <=> Dihydrotestosterone. Dihydrotestosterone + NADP+ <=> Testosterone + NADPH + H+ (R02497, EC 1.3.1.22). Catalysed by 3-oxo-5-alpha-steroid 4-dehydrogenase 1: SRD5A1 (134511750); 3-oxo-5-alpha-steroid 4-dehydrogenase 2: SRD5A2 (134513817); 3-oxo-5-alpha-steroid 4-dehydrogenase 3 / polyprenol reductase: SRD5A3 (134516535).

Guanine ribonucleotide biosynthesis, IMP => GDP,GTP (module M00050, complete in this genome)
1. IMP <=> Xanthosine 5'-phosphate. IMP + NAD+ + H2O <=> Xanthosine 5'-phosphate + NADH + H+ (R01130, EC 1.1.1.205). Catalysed by IMP dehydrogenase: IMPDH2 (134521502).
2. Xanthosine 5'-phosphate <=> GMP. ATP + Xanthosine 5'-phosphate + Ammonia <=> AMP + Diphosphate + GMP (R01230, EC 6.3.5.2). Catalysed by GMP synthase (glutamine-hydrolysing): GMPS (134517326). Alternatively: ATP + Xanthosine 5'-phosphate + L-Glutamine + H2O <=> AMP + Diphosphate + GMP + L-Glutamate (R01231, EC 6.3.5.2). Catalysed by GMP synthase (glutamine-hydrolysing): GMPS.
3. GMP <=> GDP. ATP + GMP <=> ADP + GDP (R00332, EC 2.7.4.8). Catalysed by guanylate kinase: GUK1 (134510990).
4. GDP <=> GTP. ATP + GDP <=> ADP + GTP (R00330, EC 2.7.4.6). Catalysed by nucleoside-diphosphate kinase: NME6.

Pyrimidine ribonucleotide biosynthesis, UMP => UDP/UTP,CDP/CTP (module M00052, complete in this genome)
1. UMP <=> UDP. ATP + UMP <=> ADP + UDP (R00158, EC 2.7.4.14). Catalysed by UMP-CMP kinase: CMPK1 (134519853).
2. UDP <=> UTP. ATP + UDP <=> ADP + UTP (R00156, EC 2.7.4.6). Catalysed by nucleoside-diphosphate kinase: NME6.
3. UTP <=> CTP. ATP + UTP + Ammonia <=> ADP + Orthophosphate + CTP (R00571, EC 6.3.4.2). Catalysed by CTP synthase: CTPS2 (134518929), CTPS1 (134525234). Alternatively: ATP + UTP + L-Glutamine + H2O <=> ADP + Orthophosphate + CTP + L-Glutamate (R00573, EC 6.3.4.2). Catalysed by CTP synthase: CTPS2, CTPS1.
4. CTP <=> CDP. ATP + CDP <=> ADP + CTP (R00570, EC 2.7.4.6). Catalysed by nucleoside-diphosphate kinase: NME6.

C1-unit interconversion, eukaryotes (module M00141, complete in this genome)
1. Tetrahydrofolate <=> 5,10-Methylenetetrahydrofolate. 5,10-Methylenetetrahydrofolate + Glycine + H2O <=> Tetrahydrofolate + L-Serine (R00945, EC 2.1.2.1). Catalysed by glycine hydroxymethyltransferase: SHMT1 (134520229), SHMT2 (134526942).
2. 5,10-Methylenetetrahydrofolate <=> 5,10-Methenyltetrahydrofolate. 5,10-Methylenetetrahydrofolate + NADP+ <=> 5,10-Methenyltetrahydrofolate + NADPH (R01220, EC 1.5.1.5). Catalysed by methylenetetrahydrofolate dehydrogenase (NADP+) / methenyltetrahydrofolate cyclohydrolase / formyltetrahydrofolate synthetase: MTHFD1 (134515018). Alternatively: 5,10-Methylenetetrahydrofolate + NAD+ <=> 5,10-Methenyltetrahydrofolate + NADH (R01218, EC 1.5.1.15). Catalysed by methylenetetrahydrofolate dehydrogenase(NAD+) / 5,10-methenyltetrahydrofolate cyclohydrolase: 134516735, MTHFD2 (134526524).
3. 5,10-Methenyltetrahydrofolate <=> 10-Formyltetrahydrofolate. 5,10-Methenyltetrahydrofolate + H2O <=> 10-Formyltetrahydrofolate + H+ (R01655, EC 3.5.4.9). Catalysed by methylenetetrahydrofolate dehydrogenase (NADP+) / methenyltetrahydrofolate cyclohydrolase / formyltetrahydrofolate synthetase: MTHFD1; methylenetetrahydrofolate dehydrogenase(NAD+) / 5,10-methenyltetrahydrofolate cyclohydrolase: 134516735, MTHFD2.
4. 10-Formyltetrahydrofolate <=> Tetrahydrofolate. Tetrahydrofolate + Formate + ATP <=> ADP + Orthophosphate + 10-Formyltetrahydrofolate (R00943, EC 6.3.4.3). Catalysed by methylenetetrahydrofolate dehydrogenase (NADP+) / methenyltetrahydrofolate cyclohydrolase / formyltetrahydrofolate synthetase: MTHFD1; monofunctional C1-tetrahydrofolate synthase, mitochondrial: MTHFD1L (134513133).

Catecholamine biosynthesis, tyrosine => dopamine => noradrenaline => adrenaline (module M00042, complete in this genome)
1. L-Tyrosine <=> 3,4-Dihydroxy-L-phenylalanine. L-Tyrosine + Oxygen <=> 3,4-Dihydroxy-L-phenylalanine + H2O (R00731, EC 1.14.18.1). Catalysed by tyrosinase: TYR (134511369). Alternatively: Tetrahydrobiopterin + L-Tyrosine + Oxygen <=> 3,4-Dihydroxy-L-phenylalanine + Dihydrobiopterin + H2O (R01815, EC 1.14.16.2). Catalysed by tyrosine 3-monooxygenase: 134510304, TH (134514564).
2. 3,4-Dihydroxy-L-phenylalanine <=> Dopamine. 3,4-Dihydroxy-L-phenylalanine <=> Dopamine + CO2 (R02080, EC 4.1.1.28). Catalysed by aromatic-L-amino-acid/L-tryptophan decarboxylase: DDC (134511758).
3. Dopamine <=> L-Noradrenaline. Dopamine + 2 Ascorbate + Oxygen <=> L-Noradrenaline + 2 Monodehydroascorbate + H2O (R02535, EC 1.14.17.1). Catalysed by dopamine beta-monooxygenase: DBH (134523771).
4. L-Noradrenaline <=> L-Adrenaline. S-Adenosyl-L-methionine + L-Noradrenaline <=> S-Adenosyl-L-homocysteine + L-Adrenaline (R02533, EC 2.1.1.28). Catalysed by phenylethanolamine N-methyltransferase: PNMT (134524572).

Coenzyme A biosynthesis, pantothenate => CoA (module M00120, complete in this genome)
1. Pantothenate <=> D-4'-Phosphopantothenate. ATP + Pantothenate <=> ADP + D-4'-Phosphopantothenate (R03018, EC 2.7.1.33). Catalysed by type II pantothenate kinase: PANK2 (134515861), PANK1 (134517211), PANK3 (134521887).
2. D-4'-Phosphopantothenate <=> (R)-4'-Phosphopantothenoyl-L-cysteine. ATP + D-4'-Phosphopantothenate + L-Cysteine <=> AMP + Diphosphate + (R)-4'-Phosphopantothenoyl-L-cysteine (R04230, EC 6.3.2.51). Catalysed by phosphopantothenate---cysteine ligase (ATP): PPCS (134524272).
3. (R)-4'-Phosphopantothenoyl-L-cysteine <=> Pantetheine 4'-phosphate. (R)-4'-Phosphopantothenoyl-L-cysteine <=> Pantetheine 4'-phosphate + CO2 (R03269, EC 4.1.1.36). Catalysed by phosphopantothenoylcysteine decarboxylase: PPCDC (134520945).
4. Pantetheine 4'-phosphate <=> Dephospho-CoA. ATP + Pantetheine 4'-phosphate <=> Diphosphate + Dephospho-CoA (R03035, EC 2.7.7.3). Catalysed by phosphopantetheine adenylyltransferase / dephospho-CoA kinase: COASY (134524495).
5. Dephospho-CoA <=> CoA. ATP + Dephospho-CoA <=> ADP + CoA (R00130, EC 2.7.1.24). Catalysed by phosphopantetheine adenylyltransferase / dephospho-CoA kinase: COASY.

Sphingosine biosynthesis (module M00099, complete in this genome)
1. Palmitoyl-CoA <=> 3-Dehydrosphinganine. Palmitoyl-CoA + L-Serine <=> 3-Dehydrosphinganine + CoA + CO2 (R01281, EC 2.3.1.50). Catalysed by serine palmitoyltransferase: SPTLC1 (134509040), SPTLC3 (134512451), SPTLC2 (134514767).
2. 3-Dehydrosphinganine <=> Sphinganine. Sphinganine + NADP+ <=> 3-Dehydrosphinganine + NADPH + H+ (R02978, EC 1.1.1.102). Catalysed by 3-dehydrosphinganine reductase: KDSR (134511695).
3. Sphinganine <=> Dihydroceramide. Acyl-CoA + Sphinganine <=> CoA + Dihydroceramide (R06517, EC 2.3.1.291, 2.3.1.297, 2.3.1.298, 2.3.1.299). Catalysed by sphingoid base N-stearoyltransferase: CERS1 (134526505); sphingoid base N-palmitoyltransferase: CERS6 (134518716), CERS5 (134526836); very-long-chain ceramide synthase: 134526341; very-long-chain ceramide synthase / ultra-long-chain ceramide synthase: CERS3 (134520351).
4. Dihydroceramide <=> N-Acylsphingosine. Dihydroceramide + 2 Ferrocytochrome b5 + Oxygen + 2 H+ <=> N-Acylsphingosine + 2 Ferricytochrome b5 + 2 H2O (R06519, EC 1.14.19.17). Catalysed by sphingolipid 4-desaturase/C4-monooxygenase: DEGS1 (134512656), DEGS2 (134514731).
5. N-Acylsphingosine <=> Sphingosine. N-Acylsphingosine + H2O <=> Fatty acid + Sphingosine (R01494, EC 3.5.1.23). Catalysed by alkaline ceramidase: ACER2 (134508535), ACER1 (134526234); acid ceramidase: ASAH1 (134516673); neutral ceramidase: 134517274.

N-glycan precursor trimming (module M00073, complete in this genome)
1. (Glc)3 (GlcNAc)2 (Man)9 (Asn)1 <=> (Glc)2 (GlcNAc)2 (Man)9 (Asn)1. H2O + G00009 <=> beta-D-Glucose + G00171 (R05979, EC 3.2.1.106). Catalysed by mannosyl-oligosaccharide glucosidase: MOGS (134515823).
2. (Glc)2 (GlcNAc)2 (Man)9 (Asn)1 <=> (Glc)1 (GlcNAc)2 (Man)9 (Asn)1. H2O + G00171 <=> D-Glucose + G00010 (R05980, EC 3.2.1.207). Catalysed by mannosyl-oligosaccharide alpha-1,3-glucosidase: GANAB (134508099).
3. (Glc)1 (GlcNAc)2 (Man)9 (Asn)1 <=> (GlcNAc)2 (Man)9 (Asn)1. H2O + G00010 <=> D-Glucose + G00011 (R05981, EC 3.2.1.207). Catalysed by mannosyl-oligosaccharide alpha-1,3-glucosidase: GANAB.
4. (GlcNAc)2 (Man)9 (Asn)1 <=> (GlcNAc)2 (Man)8 (Asn)1. H2O + G00011 <=> D-Mannose + G10694 (R06722, EC 3.2.1.209). Catalysed by endoplasmic reticulum Man9GlcNAc2 1,2-alpha-mannosidase: MAN1B1 (134523592).
5. (GlcNAc)2 (Man)8 (Asn)1 <=> (GlcNAc)2 (Man)5 (Asn)1. G10694 + 3 H2O <=> G00012 + 3 D-Mannose (R12479, EC 3.2.1.113). Catalysed by mannosyl-oligosaccharide alpha-1,2-mannosidase: MAN1A1 (134513270), MAN1A2 (134523739), MAN1C1 (134525143).

Keratan sulfate degradation (module M00079, complete in this genome)
1. Keratan sulfate <=> (Gal)2 (GlcNAc)2 (S)3. Reaction R07805.
2. (Gal)2 (GlcNAc)2 (S)3 <=> (Gal)2 (GlcNAc)2 (S)2. G01945 + H2O <=> G01977 + Sulfate (R07806, EC 3.1.6.4). Catalysed by N-acetylgalactosamine-6-sulfatase: GALNS (134515641).
3. (Gal)2 (GlcNAc)2 (S)2 <=> (Gal)1 (GlcNAc)2 (S)2. G01977 + H2O <=> G13073 + D-Galactose (R07807, EC 3.2.1.23). Catalysed by beta-galactosidase: GLB1 (134511464).
4. (Gal)1 (GlcNAc)2 (S)2 <=> (Gal)1 (GlcNAc)2 (S)1. G13073 + H2O <=> G13074 + Sulfate (R07808, EC 3.1.6.14). Catalysed by N-acetylglucosamine-6-sulfatase: GNS.
5. (Gal)1 (GlcNAc)2 (S)1 <=> (Gal)1 (GlcNAc)1 (S)1. G13074 + H2O <=> G01391 + N-Acetyl-D-glucosamine (R07809, EC 3.2.1.52). Catalysed by hexosaminidase: HEXB (134508690), HEXA (134520857).
- Alternative to steps 4-5: (Gal)1 (GlcNAc)2 (S)2 <=> (Gal)1 (GlcNAc)1 (S)1. G13073 + H2O <=> G01391 + N-Acetyl-D-glucosamine 6-sulfate (R07810, EC 3.2.1.52). Catalysed by hexosaminidase: HEXB, HEXA.

Molybdenum cofactor biosynthesis, GTP => molybdenum cofactor (module M00880, complete in this genome)
1. GTP <=> (8S)-3',8-Cyclo-7,8-dihydroguanosine 5'-triphosphate. GTP + S-Adenosyl-L-methionine + Reduced acceptor <=> (8S)-3',8-Cyclo-7,8-dihydroguanosine 5'-triphosphate + 5'-Deoxyadenosine + L-Methionine + Acceptor (R09394, EC 4.1.99.22). Catalysed by GTP 3',8-cyclase / cyclic pyranopterin monophosphate synthase: MOCS1 (134512864).
2. (8S)-3',8-Cyclo-7,8-dihydroguanosine 5'-triphosphate <=> Precursor Z. (8S)-3',8-Cyclo-7,8-dihydroguanosine 5'-triphosphate + H2O <=> Precursor Z + Diphosphate (R11372, EC 4.6.1.17). Catalysed by GTP 3',8-cyclase / cyclic pyranopterin monophosphate synthase: MOCS1.
3. Precursor Z <=> Molybdopterin. Precursor Z + 2 Thiocarboxy-[sulfur-carrier protein] <=> Molybdopterin + 2 Sulfur-carrier protein (R09395, EC 2.8.1.12). Catalysed by molybdopterin synthase catalytic subunit: MOCS2 (134509078).
4. Molybdopterin <=> Adenylated molybdopterin. ATP + Molybdopterin <=> Diphosphate + Adenylated molybdopterin (R09726, EC 2.7.7.75). Catalysed by gephyrin: GPHN (134514276).
5. Adenylated molybdopterin <=> Molybdoenzyme molybdenum cofactor. Adenylated molybdopterin + Molybdate <=> Molybdoenzyme molybdenum cofactor + AMP + H2O (R09735, EC 2.10.1.1). Catalysed by gephyrin: GPHN.

Guanine ribonucleotide degradation, GMP => Urate (module M00959, complete in this genome)
1. GMP <=> Guanosine. GMP + H2O <=> Guanosine + Orthophosphate (R01227, EC 3.1.3.5). Catalysed by 5'-nucleotidase: NT5C1B, 134515324, NT5C2, NT5M, NT5C, NT5C1A, 134526601; 5'-nucleotidase: NT5E.
